O-Antigen nucleotide sugar biosynthesis - Aggregatibacter aphrophilus NJ8700
KEGG pathway aap00541
Organism: Aggregatibacter aphrophilus NJ8700 (Prokaryotes > Bacteria > other Gammaproteobacteria > Aggregatibacter)
Derived from the reference map by orthology, which does not show that the pathway is active here.
Class: Metabolism > Glycan biosynthesis and metabolism

UDP-GalNAcA biosynthesis, UDP-GlcNAc => UDP-GalNAcA (module M01036, partly present):
1) UDP-N-acetyl-alpha-D-glucosamine => UDP-N-acetyl-2-amino-2-deoxy-D-glucuronate. UDP-N-acetyl-alpha-D-glucosamine + 2 NAD+ + H2O <=> UDP-N-acetyl-2-amino-2-deoxy-D-glucuronate + 2 NADH + 2 H+ (R00421, EC 1.1.1.136). Catalysed by UDP-N-acetyl-D-glucosamine/UDP-N-acetyl-D-galactosamine dehydrogenase: NT05HA_0256.
2) UDP-N-acetyl-2-amino-2-deoxy-D-glucuronate <=> UDP-N-acetyl-D-galactosaminuronic acid. Reaction R08706. No gene is listed for this step.
3) From the substrate of step 1: UDP-N-acetyl-alpha-D-glucosamine => UDP-N-acetyl-D-galactosamine. Reaction R00418. No gene is listed for this step.
4) UDP-N-acetyl-D-galactosamine => UDP-N-acetyl-D-galactosaminuronic acid. UDP-N-acetyl-D-galactosamine + 2 NAD+ + H2O <=> UDP-N-acetyl-D-galactosaminuronic acid + 2 NADH + 2 H+ (R06894, EC 1.1.1.-). Catalysed by UDP-N-acetyl-D-glucosamine/UDP-N-acetyl-D-galactosamine dehydrogenase: NT05HA_0256.

Further reactions:
- dTDP-glucose => dTDP-4-oxo-6-deoxy-D-glucose. dTDP-glucose <=> dTDP-4-oxo-6-deoxy-D-glucose + H2O (R06513, EC 4.2.1.46). Catalysed by dTDP-glucose 4,6-dehydratase: NT05HA_0642.
- D-Glucose 1-phosphate <=> UDP-glucose. UTP + D-Glucose 1-phosphate <=> Diphosphate + UDP-glucose (R00289, EC 2.7.7.9). Catalysed by UTP--glucose-1-phosphate uridylyltransferase: NT05HA_1786.
- N-Acetyl-alpha-D-glucosamine 1-phosphate => UDP-N-acetyl-alpha-D-glucosamine. UTP + N-Acetyl-alpha-D-glucosamine 1-phosphate <=> Diphosphate + UDP-N-acetyl-alpha-D-glucosamine (R00416, EC 2.7.7.23). Catalysed by bifunctional UDP-N-acetylglucosamine pyrophosphorylase / glucosamine-1-phosphate N-acetyltransferase: NT05HA_1897.

Other genes on the map:
- NT05HA_0455: UDP-glucose 4-epimerase [K01784; EC 5.1.3.2]
- NT05HA_0636: UDP-galactopyranose mutase [K01854; EC 5.4.99.9]
- NT05HA_0403: mannose-6-phosphate isomerase, class I [K01809; EC 5.3.1.8]
- NT05HA_2108: phosphoglucomutase/phosphomannomutase [K01840; EC 5.4.2.8]

Modules complete in this genome:
- CMP-KDO biosynthesis, ribulose-5P => CMP-KDO (M00063)
- ADP-LDmanHep biosynthesis, sedoheptulose-7P => ADP-LDmanHep (M00064)
